Valine, leucine, and isoleucine metabolism in Streptococcus agalactiae LMG 15083
Subsystem of AGORA2 Streptococcus agalactiae LMG 15083, a genome-scale metabolic model of Streptococcus agalactiae LMG 15083, version 2.01. It holds 12 reactions and 6 genes.

1. acetolactate synthase, EC 2.2.1.6
   proton + 2 Pyruvate → (S)-2-Acetolactate + Carbon dioxide  (cytosol)
   Genes: alsS

2. pyruvatethiamin diphosphate acetaldehydetransferase, EC 2.2.1.6
   proton + Pyruvate + Thiamine diphosphate → Carbon dioxide + Hydroxy ethyl Thiamin diphosphate  (cytosol)
   Genes: SAG0082_RS0105990 or alsS

3. 3 hydroxyisobutyrate dehydrogenase, EC 1.1.1.31
   3-hydroxy-2-methylpropanoate + Nicotinamide adenine dinucleotide → 2-methyl-3-oxopropanoate + proton + Nicotinamide adenine dinucleotide - reduced  (cytosol)
   Genes: SAG0082_RS0107610

4. Isoleucine Transaminase, EC 2.6.1.42
   2-Oxoglutarate + L-isoleucine ⇌ 3-methyl-2-oxopentanoate + L-glutamate  (cytosol)
   Genes: 1105273.3.868_18.peg

5. 2-oxoisovalerate dehydrogenase (acylating; 3-methyl-2-oxopentanoate), EC 1.2.1.25
   3-methyl-2-oxopentanoate + Coenzyme A + Nicotinamide adenine dinucleotide → 2-methylbutanoyl-CoA(4-) + Carbon dioxide + Nicotinamide adenine dinucleotide - reduced  (cytosol)

6. Leucine Transaminase, EC 2.6.1.42, 2.6.1.6, 2.6.1.67
   2-Oxoglutarate + L-leucine ⇌ 4-methyl-2-oxopentanoate + L-glutamate  (cytosol)
   Genes: 1105273.3.868_18.peg

7. 2-oxoisovalerate dehydrogenase (acylating; 4-methyl-2-oxopentaoate), EC 1.2.1.25
   4-methyl-2-oxopentanoate + Coenzyme A + Nicotinamide adenine dinucleotide ⇌ Carbon dioxide + Isovaleryl-CoA + Nicotinamide adenine dinucleotide - reduced  (cytosol)

8. Valine Transaminase, EC 2.6.1.42, 2.6.1.6
   2-Oxoglutarate + L-valine ⇌ 3-methyl-2-oxobutanoate + L-glutamate  (cytosol)
   Genes: 1105273.3.868_18.peg

9. ketol-acid reductoisomerase (2-Acetolactate), EC 1.1.1.86
   (S)-2-Aceto-2-hydroxybutanoate + proton + Nicotinamide adenine dinucleotide phosphate - reduced ⇌ (R)-2,3-Dihydroxy-3-methylpentanoate + Nicotinamide adenine dinucleotide phosphate  (cytosol)

10. Dihydroxy-acid dehydratase (2,3-dihydroxy-3-methylpentanoate), EC 4.2.1.9
   (R)-2,3-Dihydroxy-3-methylpentanoate → 3-methyl-2-oxopentanoate + Water  (cytosol)

11. 2-Methylacetyl-CoA thiolase, EC 2.3.1.16
   2-methylacetoacetyl-CoA(4-) + Coenzyme A → Acetyl-CoA + Propanoyl-CoA  (cytosol)
   Genes: SAG0082_RS0108625

12. (2R,3S)-2-methylmalyl-CoA hydro-lyase (2-methylfumaryl-CoA-forming)
   L-erythro-3-Methylmalyl-CoA ⇌ Water + proton + Mesaconyl-CoA  (cytosol)
   Genes: WP_000667365.1